Alcanivorax-pacificus (paromita98/RECONSTRUCTION-OF-GENOME-SCALE-METABOLIC-MODEL): glucose and glucose-1-phosphate degradation
Organism: Isoalcanivorax pacificus
16 reactions.

1. ATP:D-glucose 6-phosphotransferase (rxn00216_c0), EC 2.7.1.1, 2.7.1.2
   ATP + D-Glucose -> H+ + ADP + D-glucose-6-phosphate  (cytosol)

2. alpha-D-Glucose 1-phosphate 1,6-phosphomutase (rxn00704_c0), EC 5.4.2.2, 2.7.5.1
   Glucose-1-phosphate <-> D-glucose-6-phosphate  (cytosol)

3. D-Ribose 1,5-phosphomutase (rxn00778_c0), EC 5.4.2.2, 2.7.5.1
   Ribose 1-phosphate <-> ribose-5-phosphate  (cytosol)

4. ATP:beta-D-glucose 6-phosphotransferase (rxn01169_c0), EC 2.7.1.1, 2.7.1.2
   ATP + beta-D-Glucose -> H+ + ADP + beta-D-Glucose 6-phosphate  (cytosol)

5. alpha-D-glucose 1,6-phosphomutase (rxn12204_c0), EC 5.4.2.2, 2.7.5.1
   Glucose-1-phosphate <-> beta-D-Glucose 6-phosphate  (cytosol)

6. L-Arabinono-1,5-lactone lactonohydrolase (rxn01829_c0), EC 3.1.1.17
   H2O + L-Arabinono-1,5-lactone -> H+ + L-Arabinonate  (cytosol)

7. L-Gulono-1,4-lactone lactonohydrolase (rxn02100_c0), EC 3.1.1.17
   H2O + L-Gulonolactone <-> H+ + Gulonate  (cytosol)

8. alpha-D-Hexose 1-phosphate 1,6-phosphomutase (rxn02379_c0), EC 5.4.2.2, 2.7.5.1
   alpha-D-Hexose 1-phosphate <-> alpha-D-Hexose 6-phosphate  (cytosol)

9. epsilon-Caprolactone lactonohydrolase (rxn02663_c0), EC 3.1.1.17
   H2O + 2-Oxepanone -> H+ + 6-Hydroxyhexanoate  (cytosol)

10. L-Dehydroascorbate lactonohydrolase (rxn03275_c0), EC 3.1.1.17
   H2O + Dehydroascorbate -> 2,3-Dioxo-L-gulonate  (cytosol)

11. D-glucose:ubiquinone oxidoreductase (rxn07122_c0), EC 1.1.5.2
   D-Glucose + Q -> Gluconolactone + QH2  (cytosol)

12. D-Glucono-1,5-lactone lactonohydrolase (rxn01107_c0), EC 3.1.1.17
   H2O + Gluconolactone -> H+ + GLCN  (cytosol)

13. D-Ribose 1,5-phosphomutase (rxn15115_c0), EC 5.4.2.2, 2.7.5.1
   Ribose 1-phosphate <-> alpha-D-Ribose 5-phosphate  (cytosol)

14. ATP:alpha-D-glucose 6-phosphotransferase (rxn15249_c0), EC 2.7.1.1, 2.7.1.2
   ATP + ALPHA-D-GLUCOSE -> H+ + ADP + 6-O-phosphonato-alpha-D-glucopyranose  (cytosol)

15. D-glucose:ubiquinone oxidoreductase (rxn15632_c0), EC 1.1.5.2
   beta-D-Glucose + Q -> Gluconolactone + QH2  (cytosol)

16. D-glucose:ubiquinone oxidoreductase (rxn15633_c0), EC 1.1.5.2
   Q + ALPHA-D-GLUCOSE -> Gluconolactone + QH2  (cytosol)